A KEGG organism pathway
Organism: Rhizorhabdus dicambivorans (Prokaryotes > Bacteria > Alphaproteobacteria > Rhizorhabdus) (part 1 of 9)
The steps and any description are KEGG's general ones. This genome's genes are matched to them by orthology.

Reaction sequence 1
(1) Acetyl-[acyl-carrier protein] + Malonyl-[acyl-carrier protein] <=> Acetoacetyl-[acp]. Acetyl-[acyl-carrier protein] + Malonyl-[acyl-carrier protein] <=> Acetoacetyl-[acp] + CO2 + Acyl-carrier protein (R04355, EC 2.3.1.179). Catalysed by 3-oxoacyl-[acyl-carrier-protein] synthase II: fabF (CMV14_11455).
(2) Acetoacetyl-[acp] <=> (3R)-3-Hydroxybutanoyl-[acyl-carrier protein]. (3R)-3-Hydroxybutanoyl-[acyl-carrier protein] + NADP+ <=> Acetoacetyl-[acp] + NADPH + H+ (R04533, EC 1.1.1.100). Catalysed by 3-oxoacyl-[acyl-carrier protein] reductase: CMV14_03660, CMV14_05160, CMV14_05465, CMV14_05620, CMV14_07325, CMV14_08325, CMV14_09390, CMV14_10195, CMV14_10270, fabG (CMV14_11445), CMV14_12510, CMV14_15980, CMV14_16835, CMV14_16855, CMV14_18860.
(3) (3R)-3-Hydroxybutanoyl-[acyl-carrier protein] <=> But-2-enoyl-[acyl-carrier protein]. (3R)-3-Hydroxybutanoyl-[acyl-carrier protein] <=> But-2-enoyl-[acyl-carrier protein] + H2O (R04428, EC 4.2.1.59). Catalysed by 3-hydroxyacyl-[acyl-carrier-protein] dehydratase: fabZ (CMV14_13405).
(4) But-2-enoyl-[acyl-carrier protein] <=> Butyryl-[acp]. Butyryl-[acp] + NAD+ <=> But-2-enoyl-[acyl-carrier protein] + NADH + H+ (R04429, EC 1.3.1.9). Catalysed by enoyl-[acyl-carrier protein] reductase I: CMV14_17230, CMV14_25180; enoyl-[acyl-carrier protein] reductase II: CMV14_10215, CMV14_17690. Alternatively: Butyryl-[acp] + NADP+ <=> But-2-enoyl-[acyl-carrier protein] + NADPH + H+ (R04430, EC 1.3.1.10, 1.3.1.104). Catalysed by enoyl-[acyl-carrier protein] reductase I: CMV14_17230, CMV14_25180; enoyl-[acyl-carrier protein] reductase III: CMV14_20020.
(5) Butyryl-[acp] + Malonyl-[acyl-carrier protein] <=> 3-Oxohexanoyl-[acp]. Butyryl-[acp] + Malonyl-[acyl-carrier protein] <=> 3-Oxohexanoyl-[acp] + CO2 + Acyl-carrier protein (R04952, EC 2.3.1.179). Catalysed by 3-oxoacyl-[acyl-carrier-protein] synthase II: fabF.
(6) 3-Oxohexanoyl-[acp] <=> (3R)-3-Hydroxyhexanoyl-[acyl-carrier protein]. (3R)-3-Hydroxyhexanoyl-[acyl-carrier protein] + NADP+ <=> 3-Oxohexanoyl-[acp] + NADPH + H+ (R04953, EC 1.1.1.100). Catalysed by 3-oxoacyl-[acyl-carrier protein] reductase: CMV14_03660, CMV14_05160, CMV14_05465, CMV14_05620, CMV14_07325, CMV14_08325, CMV14_09390, CMV14_10195, CMV14_10270, fabG, CMV14_12510, CMV14_15980, CMV14_16835, CMV14_16855, CMV14_18860.
(7) (3R)-3-Hydroxyhexanoyl-[acyl-carrier protein] <=> trans-Hex-2-enoyl-[acp]. (3R)-3-Hydroxyhexanoyl-[acyl-carrier protein] <=> trans-Hex-2-enoyl-[acp] + H2O (R04954, EC 4.2.1.59). Catalysed by 3-hydroxyacyl-[acyl-carrier-protein] dehydratase: fabZ.
(8) trans-Hex-2-enoyl-[acp] <=> Hexanoyl-[acp]. Hexanoyl-[acp] + NAD+ <=> trans-Hex-2-enoyl-[acp] + NADH + H+ (R04955, EC 1.3.1.9). Catalysed by enoyl-[acyl-carrier protein] reductase I: CMV14_17230, CMV14_25180; enoyl-[acyl-carrier protein] reductase II: CMV14_10215, CMV14_17690. Alternatively: Hexanoyl-[acp] + NADP+ <=> trans-Hex-2-enoyl-[acp] + NADPH + H+ (R04956, EC 1.3.1.10, 1.3.1.104). Catalysed by enoyl-[acyl-carrier protein] reductase I: CMV14_17230, CMV14_25180; enoyl-[acyl-carrier protein] reductase III: CMV14_20020.
(9) Hexanoyl-[acp] + Malonyl-[acyl-carrier protein] <=> 3-Oxooctanoyl-[acp]. Hexanoyl-[acp] + Malonyl-[acyl-carrier protein] <=> 3-Oxooctanoyl-[acp] + CO2 + Acyl-carrier protein (R04957, EC 2.3.1.179). Catalysed by 3-oxoacyl-[acyl-carrier-protein] synthase II: fabF.
(10) 3-Oxooctanoyl-[acp] <=> (3R)-3-Hydroxyoctanoyl-[acyl-carrier protein]. (3R)-3-Hydroxyoctanoyl-[acyl-carrier protein] + NADP+ <=> 3-Oxooctanoyl-[acp] + NADPH + H+ (R04536, EC 1.1.1.100). Catalysed by 3-oxoacyl-[acyl-carrier protein] reductase: CMV14_03660, CMV14_05160, CMV14_05465, CMV14_05620, CMV14_07325, CMV14_08325, CMV14_09390, CMV14_10195, CMV14_10270, fabG, CMV14_12510, CMV14_15980, CMV14_16835, CMV14_16855, CMV14_18860.
(11) (3R)-3-Hydroxyoctanoyl-[acyl-carrier protein] <=> trans-Oct-2-enoyl-[acp]. (3R)-3-Hydroxyoctanoyl-[acyl-carrier protein] <=> trans-Oct-2-enoyl-[acp] + H2O (R04537, EC 4.2.1.59). Catalysed by 3-hydroxyacyl-[acyl-carrier-protein] dehydratase: fabZ.
(12) trans-Oct-2-enoyl-[acp] <=> Octanoyl-[acp]. Octanoyl-[acp] + NAD+ <=> trans-Oct-2-enoyl-[acp] + NADH + H+ (R04958, EC 1.3.1.9). Catalysed by enoyl-[acyl-carrier protein] reductase I: CMV14_17230, CMV14_25180; enoyl-[acyl-carrier protein] reductase II: CMV14_10215, CMV14_17690. Alternatively: Octanoyl-[acp] + NADP+ <=> trans-Oct-2-enoyl-[acp] + NADPH + H+ (R04959, EC 1.3.1.10, 1.3.1.104). Catalysed by enoyl-[acyl-carrier protein] reductase I: CMV14_17230, CMV14_25180; enoyl-[acyl-carrier protein] reductase III: CMV14_20020.
(13) Octanoyl-[acp] + Malonyl-[acyl-carrier protein] <=> 3-Oxodecanoyl-[acp]. Octanoyl-[acp] + Malonyl-[acyl-carrier protein] <=> 3-Oxodecanoyl-[acp] + CO2 + Acyl-carrier protein (R04960, EC 2.3.1.179). Catalysed by 3-oxoacyl-[acyl-carrier-protein] synthase II: fabF.
(14) 3-Oxodecanoyl-[acp] <=> (3R)-3-Hydroxydecanoyl-[acyl-carrier protein]. (3R)-3-Hydroxydecanoyl-[acyl-carrier protein] + NADP+ <=> 3-Oxodecanoyl-[acp] + NADPH (R04534, EC 1.1.1.100). Catalysed by 3-oxoacyl-[acyl-carrier protein] reductase: CMV14_03660, CMV14_05160, CMV14_05465, CMV14_05620, CMV14_07325, CMV14_08325, CMV14_09390, CMV14_10195, CMV14_10270, fabG, CMV14_12510, CMV14_15980, CMV14_16835, CMV14_16855, CMV14_18860.
(15) (3R)-3-Hydroxydecanoyl-[acyl-carrier protein] <=> trans-Dec-2-enoyl-[acp]. (3R)-3-Hydroxydecanoyl-[acyl-carrier protein] <=> trans-Dec-2-enoyl-[acp] + H2O (R04535, EC 4.2.1.59). Catalysed by 3-hydroxyacyl-[acyl-carrier-protein] dehydratase: fabZ.
(16) trans-Dec-2-enoyl-[acp] <=> Decanoyl-[acp]. Decanoyl-[acp] + NAD+ <=> trans-Dec-2-enoyl-[acp] + NADH + H+ (R04961, EC 1.3.1.9). Catalysed by enoyl-[acyl-carrier protein] reductase I: CMV14_17230, CMV14_25180; enoyl-[acyl-carrier protein] reductase II: CMV14_10215, CMV14_17690. Alternatively: Decanoyl-[acp] + NADP+ <=> trans-Dec-2-enoyl-[acp] + NADPH + H+ (R04962, EC 1.3.1.10, 1.3.1.104). Catalysed by enoyl-[acyl-carrier protein] reductase I: CMV14_17230, CMV14_25180; enoyl-[acyl-carrier protein] reductase III: CMV14_20020.
(17) Decanoyl-[acp] + Malonyl-[acyl-carrier protein] <=> 3-Oxododecanoyl-[acp]. Decanoyl-[acp] + Malonyl-[acyl-carrier protein] <=> 3-Oxododecanoyl-[acp] + CO2 + Acyl-carrier protein (R04963, EC 2.3.1.179). Catalysed by 3-oxoacyl-[acyl-carrier-protein] synthase II: fabF.
(18) 3-Oxododecanoyl-[acp] <=> (3R)-3-Hydroxydodecanoyl-[acyl-carrier protein]. (3R)-3-Hydroxydodecanoyl-[acyl-carrier protein] + NADP+ <=> 3-Oxododecanoyl-[acp] + NADPH + H+ (R04964, EC 1.1.1.100). Catalysed by 3-oxoacyl-[acyl-carrier protein] reductase: CMV14_03660, CMV14_05160, CMV14_05465, CMV14_05620, CMV14_07325, CMV14_08325, CMV14_09390, CMV14_10195, CMV14_10270, fabG, CMV14_12510, CMV14_15980, CMV14_16835, CMV14_16855, CMV14_18860.
(19) (3R)-3-Hydroxydodecanoyl-[acyl-carrier protein] <=> trans-Dodec-2-enoyl-[acp]. (3R)-3-Hydroxydodecanoyl-[acyl-carrier protein] <=> trans-Dodec-2-enoyl-[acp] + H2O (R04965, EC 4.2.1.59). Catalysed by 3-hydroxyacyl-[acyl-carrier-protein] dehydratase: fabZ.
(20) trans-Dodec-2-enoyl-[acp] <=> Dodecanoyl-[acyl-carrier protein]. Dodecanoyl-[acyl-carrier protein] + NAD+ <=> trans-Dodec-2-enoyl-[acp] + NADH + H+ (R04724, EC 1.3.1.9). Catalysed by enoyl-[acyl-carrier protein] reductase I: CMV14_17230, CMV14_25180; enoyl-[acyl-carrier protein] reductase II: CMV14_10215, CMV14_17690. Alternatively: Dodecanoyl-[acyl-carrier protein] + NADP+ <=> trans-Dodec-2-enoyl-[acp] + NADPH + H+ (R04725, EC 1.3.1.10, 1.3.1.104). Catalysed by enoyl-[acyl-carrier protein] reductase I: CMV14_17230, CMV14_25180; enoyl-[acyl-carrier protein] reductase III: CMV14_20020.
(21) Dodecanoyl-[acyl-carrier protein] + Malonyl-[acyl-carrier protein] <=> 3-Oxotetradecanoyl-[acp]. Dodecanoyl-[acyl-carrier protein] + Malonyl-[acyl-carrier protein] <=> 3-Oxotetradecanoyl-[acp] + CO2 + Acyl-carrier protein (R04726, EC 2.3.1.179). Catalysed by 3-oxoacyl-[acyl-carrier-protein] synthase II: fabF.
(22) 3-Oxotetradecanoyl-[acp] <=> (3R)-3-Hydroxytetradecanoyl-[acyl-carrier protein]. (3R)-3-Hydroxytetradecanoyl-[acyl-carrier protein] + NADP+ <=> 3-Oxotetradecanoyl-[acp] + NADPH + H+ (R04566, EC 1.1.1.100). Catalysed by 3-oxoacyl-[acyl-carrier protein] reductase: CMV14_03660, CMV14_05160, CMV14_05465, CMV14_05620, CMV14_07325, CMV14_08325, CMV14_09390, CMV14_10195, CMV14_10270, fabG, CMV14_12510, CMV14_15980, CMV14_16835, CMV14_16855, CMV14_18860.
(23) (3R)-3-Hydroxytetradecanoyl-[acyl-carrier protein] <=> trans-Tetradec-2-enoyl-[acp]. (3R)-3-Hydroxytetradecanoyl-[acyl-carrier protein] <=> trans-Tetradec-2-enoyl-[acp] + H2O (R04568, EC 4.2.1.59). Catalysed by 3-hydroxyacyl-[acyl-carrier-protein] dehydratase: fabZ.
(24) trans-Tetradec-2-enoyl-[acp] <=> Tetradecanoyl-[acp]. Tetradecanoyl-[acp] + NAD+ <=> trans-Tetradec-2-enoyl-[acp] + NADH + H+ (R04966, EC 1.3.1.9). Catalysed by enoyl-[acyl-carrier protein] reductase I: CMV14_17230, CMV14_25180; enoyl-[acyl-carrier protein] reductase II: CMV14_10215, CMV14_17690. Alternatively: Tetradecanoyl-[acp] + NADP+ <=> trans-Tetradec-2-enoyl-[acp] + NADPH + H+ (R04967, EC 1.3.1.10, 1.3.1.104). Catalysed by enoyl-[acyl-carrier protein] reductase I: CMV14_17230, CMV14_25180; enoyl-[acyl-carrier protein] reductase III: CMV14_20020.
(25) Tetradecanoyl-[acp] + Malonyl-[acyl-carrier protein] <=> 3-Oxohexadecanoyl-[acp]. Tetradecanoyl-[acp] + Malonyl-[acyl-carrier protein] <=> 3-Oxohexadecanoyl-[acp] + CO2 + Acyl-carrier protein (R04968, EC 2.3.1.179). Catalysed by 3-oxoacyl-[acyl-carrier-protein] synthase II: fabF.
(26) 3-Oxohexadecanoyl-[acp] <=> (3R)-3-Hydroxypalmitoyl-[acyl-carrier protein]. (3R)-3-Hydroxypalmitoyl-[acyl-carrier protein] + NADP+ <=> 3-Oxohexadecanoyl-[acp] + NADPH + H+ (R04543, EC 1.1.1.100). Catalysed by 3-oxoacyl-[acyl-carrier protein] reductase: CMV14_03660, CMV14_05160, CMV14_05465, CMV14_05620, CMV14_07325, CMV14_08325, CMV14_09390, CMV14_10195, CMV14_10270, fabG, CMV14_12510, CMV14_15980, CMV14_16835, CMV14_16855, CMV14_18860.
(27) (3R)-3-Hydroxypalmitoyl-[acyl-carrier protein] <=> trans-Hexadec-2-enoyl-[acp]. (3R)-3-Hydroxypalmitoyl-[acyl-carrier protein] <=> trans-Hexadec-2-enoyl-[acp] + H2O (R04544, EC 4.2.1.59). Catalysed by 3-hydroxyacyl-[acyl-carrier-protein] dehydratase: fabZ.
(28) trans-Hexadec-2-enoyl-[acp] <=> Hexadecanoyl-[acp]. Hexadecanoyl-[acp] + NAD+ <=> trans-Hexadec-2-enoyl-[acp] + NADH + H+ (R04969, EC 1.3.1.9). Catalysed by enoyl-[acyl-carrier protein] reductase I: CMV14_17230, CMV14_25180; enoyl-[acyl-carrier protein] reductase II: CMV14_10215, CMV14_17690. Alternatively: Hexadecanoyl-[acp] + NADP+ <=> trans-Hexadec-2-enoyl-[acp] + NADPH + H+ (R04970, EC 1.3.1.10, 1.3.1.104). Catalysed by enoyl-[acyl-carrier protein] reductase I: CMV14_17230, CMV14_25180; enoyl-[acyl-carrier protein] reductase III: CMV14_20020.

Reaction sequence 2
(1) Palmitoyl-CoA <=> trans-Hexadec-2-enoyl-CoA. Palmitoyl-CoA + FAD <=> trans-Hexadec-2-enoyl-CoA + FADH2 (R01279, EC 1.3.8.7, 1.3.8.8). Catalysed by acyl-CoA dehydrogenase: CMV14_03880, CMV14_04045, CMV14_04075, CMV14_09680, CMV14_10080, CMV14_10105, CMV14_10200, CMV14_18925, CMV14_19035, CMV14_19945, CMV14_19960, CMV14_20275, CMV14_20770, CMV14_20800; long-chain-acyl-CoA dehydrogenase: CMV14_07520.
(2) trans-Hexadec-2-enoyl-CoA <=> (S)-3-Hydroxyhexadecanoyl-CoA. (S)-3-Hydroxyhexadecanoyl-CoA <=> trans-Hexadec-2-enoyl-CoA + H2O (R04738, EC 4.2.1.17). Catalysed by enoyl-CoA hydratase: CMV14_14270, CMV14_19555.
(3) (S)-3-Hydroxyhexadecanoyl-CoA <=> 3-Oxopalmitoyl-CoA. (S)-3-Hydroxyhexadecanoyl-CoA + NAD+ <=> 3-Oxopalmitoyl-CoA + NADH + H+ (R04737, EC 1.1.1.35). Catalysed by 3-hydroxyacyl-CoA dehydrogenase: CMV14_07580, CMV14_19500, CMV14_23045.
(4) 3-Oxopalmitoyl-CoA <=> Tetradecanoyl-CoA + Acetyl-CoA. Tetradecanoyl-CoA + Acetyl-CoA <=> CoA + 3-Oxopalmitoyl-CoA (R03991, EC 2.3.1.16). Catalysed by acetyl-CoA acyltransferase: CMV14_07550, CMV14_18865, CMV14_23050.
(5) Tetradecanoyl-CoA <=> trans-Tetradec-2-enoyl-CoA. Tetradecanoyl-CoA + FAD <=> trans-Tetradec-2-enoyl-CoA + FADH2 (R03990, EC 1.3.8.7, 1.3.8.8). Catalysed by acyl-CoA dehydrogenase: CMV14_03880, CMV14_04045, CMV14_04075, CMV14_09680, CMV14_10080, CMV14_10105, CMV14_10200, CMV14_18925, CMV14_19035, CMV14_19945, CMV14_19960, CMV14_20275, CMV14_20770, CMV14_20800; long-chain-acyl-CoA dehydrogenase: CMV14_07520.
(6) trans-Tetradec-2-enoyl-CoA <=> (S)-3-Hydroxytetradecanoyl-CoA. (S)-3-Hydroxytetradecanoyl-CoA <=> trans-Tetradec-2-enoyl-CoA + H2O (R04740, EC 4.2.1.17). Catalysed by enoyl-CoA hydratase: CMV14_14270, CMV14_19555.
(7) (S)-3-Hydroxytetradecanoyl-CoA <=> 3-Oxotetradecanoyl-CoA. (S)-3-Hydroxytetradecanoyl-CoA + NAD+ <=> 3-Oxotetradecanoyl-CoA + NADH (R04739, EC 1.1.1.35). Catalysed by 3-hydroxyacyl-CoA dehydrogenase: CMV14_07580, CMV14_19500, CMV14_23045.
(8) 3-Oxotetradecanoyl-CoA <=> Lauroyl-CoA + Acetyl-CoA. Lauroyl-CoA + Acetyl-CoA <=> CoA + 3-Oxotetradecanoyl-CoA (R03858, EC 2.3.1.16). Catalysed by acetyl-CoA acyltransferase: CMV14_07550, CMV14_18865, CMV14_23050.
(9) Lauroyl-CoA <=> 2-trans-Dodecenoyl-CoA. Lauroyl-CoA + FAD <=> 2-trans-Dodecenoyl-CoA + FADH2 (R03857, EC 1.3.8.7, 1.3.8.8). Catalysed by acyl-CoA dehydrogenase: CMV14_03880, CMV14_04045, CMV14_04075, CMV14_09680, CMV14_10080, CMV14_10105, CMV14_10200, CMV14_18925, CMV14_19035, CMV14_19945, CMV14_19960, CMV14_20275, CMV14_20770, CMV14_20800; long-chain-acyl-CoA dehydrogenase: CMV14_07520.
(10) 2-trans-Dodecenoyl-CoA <=> (S)-3-Hydroxydodecanoyl-CoA. (S)-3-Hydroxydodecanoyl-CoA <=> 2-trans-Dodecenoyl-CoA + H2O (R04170, EC 4.2.1.17). Catalysed by enoyl-CoA hydratase: CMV14_14270, CMV14_19555.
(11) (S)-3-Hydroxydodecanoyl-CoA <=> 3-Oxododecanoyl-CoA. (S)-3-Hydroxydodecanoyl-CoA + NAD+ <=> 3-Oxododecanoyl-CoA + NADH + H+ (R04741, EC 1.1.1.35). Catalysed by 3-hydroxyacyl-CoA dehydrogenase: CMV14_07580, CMV14_19500, CMV14_23045.
(12) 3-Oxododecanoyl-CoA <=> Decanoyl-CoA + Acetyl-CoA. Decanoyl-CoA + Acetyl-CoA <=> CoA + 3-Oxododecanoyl-CoA (R04742, EC 2.3.1.16). Catalysed by acetyl-CoA acyltransferase: CMV14_07550, CMV14_18865, CMV14_23050.
(13) Decanoyl-CoA <=> trans-Dec-2-enoyl-CoA. Decanoyl-CoA + FAD <=> trans-Dec-2-enoyl-CoA + FADH2 (R04754, EC 1.3.8.7, 1.3.8.8). Catalysed by acyl-CoA dehydrogenase: CMV14_03880, CMV14_04045, CMV14_04075, CMV14_09680, CMV14_10080, CMV14_10105, CMV14_10200, CMV14_18925, CMV14_19035, CMV14_19945, CMV14_19960, CMV14_20275, CMV14_20770, CMV14_20800; long-chain-acyl-CoA dehydrogenase: CMV14_07520.
(14) trans-Dec-2-enoyl-CoA <=> (S)-Hydroxydecanoyl-CoA. (S)-Hydroxydecanoyl-CoA <=> trans-Dec-2-enoyl-CoA + H2O (R04744, EC 4.2.1.17). Catalysed by enoyl-CoA hydratase: CMV14_14270, CMV14_19555.
(15) (S)-Hydroxydecanoyl-CoA <=> 3-Oxodecanoyl-CoA. (S)-Hydroxydecanoyl-CoA + NAD+ <=> 3-Oxodecanoyl-CoA + NADH + H+ (R04743, EC 1.1.1.35). Catalysed by 3-hydroxyacyl-CoA dehydrogenase: CMV14_07580, CMV14_19500, CMV14_23045.
(16) 3-Oxodecanoyl-CoA <=> Octanoyl-CoA + Acetyl-CoA. Octanoyl-CoA + Acetyl-CoA <=> CoA + 3-Oxodecanoyl-CoA (R03778, EC 2.3.1.16). Catalysed by acetyl-CoA acyltransferase: CMV14_07550, CMV14_18865, CMV14_23050.
(17) Octanoyl-CoA <=> trans-Oct-2-enoyl-CoA. Octanoyl-CoA + FAD <=> trans-Oct-2-enoyl-CoA + FADH2 (R03777, EC 1.3.8.7, 1.3.8.8). Catalysed by acyl-CoA dehydrogenase: CMV14_03880, CMV14_04045, CMV14_04075, CMV14_09680, CMV14_10080, CMV14_10105, CMV14_10200, CMV14_18925, CMV14_19035, CMV14_19945, CMV14_19960, CMV14_20275, CMV14_20770, CMV14_20800; long-chain-acyl-CoA dehydrogenase: CMV14_07520.
(18) trans-Oct-2-enoyl-CoA <=> (S)-3-Hydroxyoctanoyl-CoA. (S)-3-Hydroxyoctanoyl-CoA <=> trans-Oct-2-enoyl-CoA + H2O (R04746, EC 4.2.1.17). Catalysed by enoyl-CoA hydratase: CMV14_14270, CMV14_19555.
(19) (S)-3-Hydroxyoctanoyl-CoA <=> 3-Oxooctanoyl-CoA. (S)-3-Hydroxyoctanoyl-CoA + NAD+ <=> 3-Oxooctanoyl-CoA + NADH + H+ (R04745, EC 1.1.1.35). Catalysed by 3-hydroxyacyl-CoA dehydrogenase: CMV14_07580, CMV14_19500, CMV14_23045.
(20) 3-Oxooctanoyl-CoA <=> Hexanoyl-CoA + Acetyl-CoA. Hexanoyl-CoA + Acetyl-CoA <=> CoA + 3-Oxooctanoyl-CoA (R04747, EC 2.3.1.16). Catalysed by acetyl-CoA acyltransferase: CMV14_07550, CMV14_18865, CMV14_23050.
(21) Hexanoyl-CoA <=> trans-Hex-2-enoyl-CoA. Hexanoyl-CoA + FAD <=> trans-Hex-2-enoyl-CoA + FADH2 (R04751, EC 1.3.8.7, 1.3.8.8). Catalysed by acyl-CoA dehydrogenase: CMV14_03880, CMV14_04045, CMV14_04075, CMV14_09680, CMV14_10080, CMV14_10105, CMV14_10200, CMV14_18925, CMV14_19035, CMV14_19945, CMV14_19960, CMV14_20275, CMV14_20770, CMV14_20800; long-chain-acyl-CoA dehydrogenase: CMV14_07520.
(22) trans-Hex-2-enoyl-CoA <=> (S)-Hydroxyhexanoyl-CoA. (S)-Hydroxyhexanoyl-CoA <=> trans-Hex-2-enoyl-CoA + H2O (R04749, EC 4.2.1.17). Catalysed by enoyl-CoA hydratase: CMV14_14270, CMV14_19555.
(23) (S)-Hydroxyhexanoyl-CoA <=> 3-Oxohexanoyl-CoA. (S)-Hydroxyhexanoyl-CoA + NAD+ <=> 3-Oxohexanoyl-CoA + NADH + H+ (R04748, EC 1.1.1.35). Catalysed by 3-hydroxyacyl-CoA dehydrogenase: CMV14_07580, CMV14_19500, CMV14_23045.
(24) 3-Oxohexanoyl-CoA <=> Butanoyl-CoA + Acetyl-CoA. Acetyl-CoA + Butanoyl-CoA <=> CoA + 3-Oxohexanoyl-CoA (R01177, EC 2.3.1.16, 2.3.1.9). Catalysed by acetyl-CoA C-acetyltransferase: CMV14_01120, CMV14_03740, CMV14_03855, CMV14_04645, CMV14_05700, CMV14_05955, CMV14_07235, CMV14_07550, CMV14_08150, CMV14_10040, CMV14_14170, CMV14_18865, CMV14_19505, CMV14_20710; acetyl-CoA acyltransferase: CMV14_07550, CMV14_18865, CMV14_23050.
(25) Butanoyl-CoA <=> Crotonoyl-CoA. Butanoyl-CoA + FAD <=> FADH2 + Crotonoyl-CoA (R01175, EC 1.3.8.7). Catalysed by acyl-CoA dehydrogenase: CMV14_03880, CMV14_04045, CMV14_04075, CMV14_09680, CMV14_10080, CMV14_10105, CMV14_10200, CMV14_18925, CMV14_19035, CMV14_19945, CMV14_19960, CMV14_20275, CMV14_20770, CMV14_20800.
(26) Crotonoyl-CoA <=> (S)-3-Hydroxybutanoyl-CoA. (S)-3-Hydroxybutanoyl-CoA <=> Crotonoyl-CoA + H2O (R03026, EC 4.2.1.150, 4.2.1.17). Catalysed by enoyl-CoA hydratase: CMV14_14270, CMV14_19555; short-chain-enoyl-CoA hydratase: CMV14_06805, CMV14_18605.
(27) (S)-3-Hydroxybutanoyl-CoA <=> Acetoacetyl-CoA. (S)-3-Hydroxybutanoyl-CoA + NAD+ <=> Acetoacetyl-CoA + NADH + H+ (R01975, EC 1.1.1.35). Catalysed by 3-hydroxyacyl-CoA dehydrogenase: CMV14_07580, CMV14_19500, CMV14_23045.
(28) Acetoacetyl-CoA <=> Acetyl-CoA. 2 Acetyl-CoA <=> CoA + Acetoacetyl-CoA (R00238, EC 2.3.1.16, 2.3.1.9). Catalysed by acetyl-CoA C-acetyltransferase: CMV14_01120, CMV14_03740, CMV14_03855, CMV14_04645, CMV14_05700, CMV14_05955, CMV14_07235, CMV14_07550, CMV14_08150, CMV14_10040, CMV14_14170, CMV14_18865, CMV14_19505, CMV14_20710; acetyl-CoA acyltransferase: CMV14_07550, CMV14_18865, CMV14_23050.

Reaction sequence 3
(1) Acetyl-CoA + Oxaloacetate <=> Citrate. Citrate + CoA <=> Acetyl-CoA + H2O + Oxaloacetate (R00351, EC 2.3.3.1). Catalysed by citrate synthase: gltA (CMV14_00460).
(2) Citrate <=> Isocitrate. Citrate <=> cis-Aconitate + H2O (R01325, EC 4.2.1.3). Catalysed by aconitate hydratase: acnA (CMV14_01305); aconitate hydratase 2 / 2-methylisocitrate dehydratase: CMV14_01300. Then: Isocitrate <=> cis-Aconitate + H2O (R01900, EC 4.2.1.3). Catalysed by aconitate hydratase: acnA; aconitate hydratase 2 / 2-methylisocitrate dehydratase: CMV14_01300. Alternatively: Citrate <=> Isocitrate (R01324, EC 4.2.1.3). Catalysed by aconitate hydratase: acnA; aconitate hydratase 2 / 2-methylisocitrate dehydratase: CMV14_01300.
(3) Isocitrate <=> 2-Oxoglutarate. Isocitrate + NADP+ <=> Oxalosuccinate + NADPH + H+ (R01899, EC 1.1.1.42). Catalysed by isocitrate dehydrogenase: CMV14_13475. Then: Oxalosuccinate <=> 2-Oxoglutarate + CO2 (R00268, EC 1.1.1.42). Catalysed by isocitrate dehydrogenase: CMV14_13475. Alternatively: Isocitrate + NADP+ <=> 2-Oxoglutarate + CO2 + NADPH + H+ (R00267, EC 1.1.1.42). Catalysed by isocitrate dehydrogenase: CMV14_13475.
(4) 2-Oxoglutarate + Enzyme N6-(lipoyl)lysine => [Dihydrolipoyllysine-residue succinyltransferase] S-succinyldihydrolipoyllysine. 2-Oxoglutarate + Thiamin diphosphate <=> 3-Carboxy-1-hydroxypropyl-ThPP + CO2 (R00621, EC 1.2.4.2). Catalysed by 2-oxoglutarate dehydrogenase E1 component: sucA (CMV14_08440). Then: 3-Carboxy-1-hydroxypropyl-ThPP + Enzyme N6-(lipoyl)lysine <=> [Dihydrolipoyllysine-residue succinyltransferase] S-succinyldihydrolipoyllysine + Thiamin diphosphate (R03316, EC 1.2.4.2). Catalysed by 2-oxoglutarate dehydrogenase E1 component: sucA. Alternatively: 2-Oxoglutarate + Enzyme N6-(lipoyl)lysine <=> [Dihydrolipoyllysine-residue succinyltransferase] S-succinyldihydrolipoyllysine + CO2 (R01700, EC 1.2.4.2). Catalysed by 2-oxoglutarate dehydrogenase E1 component: sucA.
(5) [Dihydrolipoyllysine-residue succinyltransferase] S-succinyldihydrolipoyllysine => Succinyl-CoA + Enzyme N6-(dihydrolipoyl)lysine. Succinyl-CoA + Enzyme N6-(dihydrolipoyl)lysine <=> CoA + [Dihydrolipoyllysine-residue succinyltransferase] S-succinyldihydrolipoyllysine (R02570, EC 2.3.1.61). Catalysed by 2-oxoglutarate dehydrogenase E2 component (dihydrolipoamide succinyltransferase): CMV14_08445.
(6) Enzyme N6-(dihydrolipoyl)lysine <=> Enzyme N6-(lipoyl)lysine. Enzyme N6-(dihydrolipoyl)lysine + NAD+ <=> Enzyme N6-(lipoyl)lysine + NADH + H+ (R07618, EC 1.8.1.4). Catalysed by dihydrolipoyl dehydrogenase: lpdA (CMV14_07915), lpdA (CMV14_08450).
  Alternative to steps 4-5: 2-Oxoglutarate <=> Succinyl-CoA. 2 Reduced ferredoxin + Succinyl-CoA + CO2 + 2 H+ <=> 2 Oxidized ferredoxin + 2-Oxoglutarate + CoA (R01197, EC 1.2.7.11, 1.2.7.3). Catalysed by 2-oxoglutarate/2-oxoacid ferredoxin oxidoreductase subunit alpha: CMV14_00340; 2-oxoglutarate/2-oxoacid ferredoxin oxidoreductase subunit beta: CMV14_00335.
(7) Succinyl-CoA <=> Succinate. ATP + Succinate + CoA <=> ADP + Orthophosphate + Succinyl-CoA (R00405, EC 6.2.1.5). Catalysed by succinyl-CoA synthetase alpha subunit: CMV14_08435; succinyl-CoA synthetase beta subunit: CMV14_00575.
(8) Succinate <=> Fumarate. Quinone + Succinate <=> Hydroquinone + Fumarate (R02164, EC 1.3.5.1). Catalysed by succinate dehydrogenase flavoprotein subunit: CMV14_08345; succinate dehydrogenase iron-sulfur subunit: CMV14_08400; succinate dehydrogenase cytochrome b subunit: sdhC (CMV14_08335); succinate dehydrogenase membrane anchor subunit: sdhD (CMV14_08340).
(9) Fumarate <=> (S)-Malate. (S)-Malate <=> Fumarate + H2O (R01082, EC 4.2.1.2). Catalysed by fumarate hydratase, class I: CMV14_15205; fumarate hydratase, class II: fumC (CMV14_01390).
(10) (S)-Malate <=> Oxaloacetate. (S)-Malate + NAD+ <=> Oxaloacetate + NADH + H+ (R00342, EC 1.1.1.37). Catalysed by malate dehydrogenase: mdh (CMV14_08430).

Reaction sequence 4 (genes listed for only part of it)
(1) GTP <=> Formamidopyrimidine nucleoside triphosphate. GTP + H2O <=> Formamidopyrimidine nucleoside triphosphate (R00428, EC 3.5.4.16). Catalysed by GTP cyclohydrolase IA: folE (CMV14_12055).
(2) Formamidopyrimidine nucleoside triphosphate <=> 2,5-Diaminopyrimidine nucleoside triphosphate. Formamidopyrimidine nucleoside triphosphate + H2O <=> 2,5-Diaminopyrimidine nucleoside triphosphate + Formate (R05046, EC 3.5.4.16). Catalysed by GTP cyclohydrolase IA: folE.
(3) 2,5-Diaminopyrimidine nucleoside triphosphate <=> 2,5-Diamino-6-(5'-triphosphoryl-3',4'-trihydroxy-2'-oxopentyl)-amino-4-oxopyrimidine (R05048, EC 3.5.4.16). Catalysed by GTP cyclohydrolase IA: folE.
(4) 2,5-Diamino-6-(5'-triphosphoryl-3',4'-trihydroxy-2'-oxopentyl)-amino-4-oxopyrimidine <=> 7,8-Dihydroneopterin 3'-triphosphate. 7,8-Dihydroneopterin 3'-triphosphate + H2O <=> 2,5-Diamino-6-(5'-triphosphoryl-3',4'-trihydroxy-2'-oxopentyl)-amino-4-oxopyrimidine (R04639, EC 3.5.4.16). Catalysed by GTP cyclohydrolase IA: folE.
(5) 7,8-Dihydroneopterin 3'-triphosphate <=> Dihydroneopterin phosphate. Reaction R04638. No gene is listed for this step.
(6) Dihydroneopterin phosphate <=> 7,8-Dihydroneopterin. Reaction R04621. No gene is listed for this step.
  Alternative to steps 5-6: 7,8-Dihydroneopterin 3'-triphosphate <=> 7,8-Dihydroneopterin. 7,8-Dihydroneopterin 3'-triphosphate + 3 H2O <=> 7,8-Dihydroneopterin + 3 Orthophosphate (R04620, EC 3.1.3.1). Catalysed by alkaline phosphatase D: CMV14_12280.
(7) 7,8-Dihydroneopterin <=> 6-(Hydroxymethyl)-7,8-dihydropterin. 7,8-Dihydroneopterin <=> Glycolaldehyde + 6-(Hydroxymethyl)-7,8-dihydropterin (R03504, EC 4.1.2.25). Catalysed by 7,8-dihydroneopterin aldolase/epimerase/oxygenase: CMV14_03825, CMV14_11575.
(8) 6-(Hydroxymethyl)-7,8-dihydropterin <=> 6-Hydroxymethyl-7,8-dihydropterin diphosphate. ATP + 6-(Hydroxymethyl)-7,8-dihydropterin <=> AMP + 6-Hydroxymethyl-7,8-dihydropterin diphosphate (R03503, EC 2.7.6.3). Catalysed by 2-amino-4-hydroxy-6-hydroxymethyldihydropteridine diphosphokinase: folK (CMV14_08965).
(9) From the product of step 7: 6-(Hydroxymethyl)-7,8-dihydropterin <=> Dihydropteroate. 6-(Hydroxymethyl)-7,8-dihydropterin + 4-Aminobenzoate <=> Dihydropteroate + H2O (R03066, EC 2.5.1.15). Catalysed by dihydropteroate synthase: folP (CMV14_17480).
(10) From the product of step 8: 6-Hydroxymethyl-7,8-dihydropterin diphosphate <=> Dihydropteroate. 6-Hydroxymethyl-7,8-dihydropterin diphosphate + 4-Aminobenzoate <=> Diphosphate + Dihydropteroate (R03067, EC 2.5.1.15). Catalysed by dihydropteroate synthase: folP.
(11) Dihydropteroate <=> Dihydrofolate. ATP + Dihydropteroate + L-Glutamate <=> ADP + Orthophosphate + Dihydrofolate (R02237, EC 6.3.2.12, 6.3.2.17). Catalysed by dihydrofolate synthase / folylpolyglutamate synthase: CMV14_01385.
(12) Dihydrofolate <=> Tetrahydrofolate. Tetrahydrofolate + NAD+ <=> Dihydrofolate + NADH + H+ (R00936, EC 1.5.1.3). Catalysed by dihydrofolate reductase: CMV14_23120. Alternatively: Tetrahydrofolate + NADP+ <=> Dihydrofolate + NADPH + H+ (R00939, EC 1.5.1.3). Catalysed by dihydrofolate reductase: CMV14_23120.

Reaction sequence 5
(1) 5-Phospho-alpha-D-ribose 1-diphosphate + L-Glutamine <=> 5-Phosphoribosylamine. 5-Phosphoribosylamine + Diphosphate + L-Glutamate <=> L-Glutamine + 5-Phospho-alpha-D-ribose 1-diphosphate + H2O (R01072, EC 2.4.2.14). Catalysed by amidophosphoribosyltransferase: CMV14_12080.
(2) 5-Phosphoribosylamine <=> 5'-Phosphoribosylglycinamide. ATP + 5-Phosphoribosylamine + Glycine <=> ADP + Orthophosphate + 5'-Phosphoribosylglycinamide (R04144, EC 6.3.4.13). Catalysed by phosphoribosylamine---glycine ligase: CMV14_02700.
(3) 5'-Phosphoribosylglycinamide <=> 5'-Phosphoribosyl-N-formylglycinamide. 10-Formyltetrahydrofolate + 5'-Phosphoribosylglycinamide <=> Tetrahydrofolate + 5'-Phosphoribosyl-N-formylglycinamide (R04325, EC 2.1.2.2). Catalysed by phosphoribosylglycinamide formyltransferase 1: CMV14_11185. Alternatively: Formate + ATP + 5'-Phosphoribosylglycinamide <=> ADP + Orthophosphate + 5'-Phosphoribosyl-N-formylglycinamide (R06974, EC 6.3.1.21). Catalysed by phosphoribosylglycinamide formyltransferase 2: purT (CMV14_17200).
(4) 5'-Phosphoribosyl-N-formylglycinamide <=> 2-(Formamido)-N1-(5'-phosphoribosyl)acetamidine. ATP + 5'-Phosphoribosyl-N-formylglycinamide + L-Glutamine + H2O <=> ADP + Orthophosphate + 2-(Formamido)-N1-(5'-phosphoribosyl)acetamidine + L-Glutamate (R04463, EC 6.3.5.3). Catalysed by phosphoribosylformylglycinamidine synthase subunit PurS: CMV14_13610; phosphoribosylformylglycinamidine synthase subunit PurQ / glutaminase: CMV14_13615; phosphoribosylformylglycinamidine synthase subunit PurL: CMV14_21075.
(5) 2-(Formamido)-N1-(5'-phosphoribosyl)acetamidine <=> Aminoimidazole ribotide. ATP + 2-(Formamido)-N1-(5'-phosphoribosyl)acetamidine <=> ADP + Orthophosphate + Aminoimidazole ribotide (R04208, EC 6.3.3.1). Catalysed by phosphoribosylformylglycinamidine cyclo-ligase: CMV14_11190.
(6) Aminoimidazole ribotide <=> 5-Carboxyamino-1-(5-phospho-D-ribosyl)imidazole. ATP + Aminoimidazole ribotide + HCO3- <=> ADP + Orthophosphate + 5-Carboxyamino-1-(5-phospho-D-ribosyl)imidazole (R07404, EC 6.3.4.18). Catalysed by 5-(carboxyamino)imidazole ribonucleotide synthase: CMV14_02615.

The pathway described above: Metabolic pathways - Rhizorhabdus dicambivorans
KEGG pathway rdi01100
Class: Pathway map
